L-phenylalanine degradation IV (mammalian, via side chain) in Stanieria cyanosphaera
Subsystem of Stanieria-Cyanosphaera (paromita98/RECONSTRUCTION-OF-GENOME-SCALE-METABOLIC-MODEL), a genome-scale metabolic model of Stanieria cyanosphaera. It holds 31 reactions and 4 genes.

- 2-Oxoglutarate + L-Tryptophan ⇌ L-Glutamate + Indolepyruvate in the cytosol. L-Tryptophan:2-oxoglutarate aminotransferase (EC 2.6.1.1, 2.6.1.57, 2.6.1.27), encoded by NC_019748_1_1946043_1944889.
- 2-Oxoglutarate + L-Phenylalanine ⇌ L-Glutamate + Phenylpyruvate in the cytosol. L-Phenylalanine:2-oxoglutarate aminotransferase (EC 2.6.1.1, 2.6.1.57, 2.6.1.27), encoded by NC_019748_1_1946043_1944889 or NC_019748_1_3324327_3325463.
- 2-Oxoglutarate + 5-Hydroxy-L-tryptophan ⇌ L-Glutamate + 5-Hydroxyindolepyruvate in the cytosol. 5-Hydroxy-L-tryptophan:2-oxoglutarate aminotransferase (EC 2.6.1.1, 2.6.1.57, 2.6.1.27), encoded by NC_019748_1_1946043_1944889.
- NAD + PLCT ⇌ H+ + NADH + Phenylpyruvate in the cytosol. Phenyllactate:NAD+ oxidoreductase (EC 1.1.1.110, 1.1.1.222), encoded by NC_019748_1_2325926_2324946.
- NADP + PLCT ⇌ H+ + NADPH + Phenylpyruvate in the cytosol. Phenyllactate:NADP+ oxidoreductase (EC 1.1.1.110, 1.1.1.222), encoded by NC_019748_1_2325926_2324946.
- O2 + Phenylpyruvate → CO2 + 2-Hydroxyphenylacetate in the cytosol. Phenylpyruvate:oxygen oxidoreductase (hydroxylating,decarboxylating) (EC 1.13.11.27), no gene assigned.
- NAD + Indolelactate ⇌ H+ + NADH + Indolepyruvate in the cytosol. Indolelactate:NAD+ oxidoreductase (EC 1.1.1.110, 1.1.1.222), encoded by NC_019748_1_2325926_2324946.
- H2O + O2 + Tryptamine → H2O2 + NH3 + Indoleacetaldehyde in the cytosol. Tryptamine:oxygen oxidoreductase(deaminating)(flavin-containing) (EC 1.4.3.4, 1.4.3.9), no gene assigned.
- H2O + O2 + Tyramine → H2O2 + NH3 + 4-Hydroxyphenylacetaldehyde in the cytosol. Tyramine:oxygen oxidoreductase(deaminating)(flavin-containing) (EC 1.4.3.4, 1.4.3.9), no gene assigned.
- H2O + O2 + Aminoacetone → H2O2 + NH3 + 2-Oxopropanal in the cytosol. Aminoacetone:oxygen oxidoreductase(deaminating)(flavin-containing) (EC 1.4.3.4, 1.4.3.9), no gene assigned.
- H2O + O2 + Arterenol → H2O2 + NH3 + 3,4-Dihydroxymandelaldehyde in the cytosol. 4-[(1R)-2-Amino-1-hydroxyethyl]-1,2-benzenediol:oxygen oxidoreductase(deaminating)(flavin-containing) (EC 1.4.3.4, 1.4.3.9), no gene assigned.
- H2O + O2 + Phenethylamine → H2O2 + NH3 + alpha-Tolualdehyde in the cytosol. Phenethylamine:oxygen oxidoreductase (deaminating) (EC 1.4.3.4, 1.4.3.9), no gene assigned.
- H2O + NAD + alpha-Tolualdehyde ⇌ H+ + NADH + PACT in the cytosol. Phenylacetaldehyde:NAD+ oxidoreductase (EC 1.2.1.39), encoded by NC_019748_1_2866264_2867790.
- H2O + O2 + Serotonin → H2O2 + NH3 + 5-Hydroxyindoleacetaldehyde in the cytosol. 5-Hydroxytryptamine:oxygen oxidoreductase(deaminating)(flavin-containing) (EC 1.4.3.4, 1.4.3.9), no gene assigned.
- H2O + O2 + L-Adrenaline → H2O2 + 3,4-Dihydroxymandelaldehyde + Methanamine in the cytosol. 4-[(1R)-1-Hydroxy-2-(methylamino)ethyl]-1,2-benzenediol:oxygen oxidoreductase(deaminating)(flavin-containing) (EC 1.4.3.4, 1.4.3.9), no gene assigned.
- NAD + HPL ⇌ H+ + NADH + p-hydroxyphenylpyruvate in the cytosol. 4-hydroxyphenyllactate:NAD+ oxidoreductase (EC 1.1.1.110, 1.1.1.222), encoded by NC_019748_1_2325926_2324946.
- O2 + p-hydroxyphenylpyruvate → CO2 + Homogentisate in the cytosol. 4-Hydroxyphenylpyruvate:oxygen oxidoreductase (hydroxylating,decarboxylating) (EC 1.13.11.27), no gene assigned.
- NAD + (R)-3-(4-Hydroxyphenyl)lactate ⇌ H+ + NADH + p-hydroxyphenylpyruvate in the cytosol. (R)-3-(4-hydroxyphenyl)lactate:NAD+ 2-oxidoreductase (EC 1.1.1.110, 1.1.1.222), encoded by NC_019748_1_2325926_2324946.
- NADP + HPL ⇌ H+ + NADPH + p-hydroxyphenylpyruvate in the cytosol. 4-Hydroxyphenyllactate:NADP+ oxidoreductase (EC 1.1.1.110, 1.1.1.222), encoded by NC_019748_1_2325926_2324946.
- NADP + (R)-3-(4-Hydroxyphenyl)lactate ⇌ H+ + NADPH + p-hydroxyphenylpyruvate in the cytosol. (R)-3-(4-hydroxyphenyl)lactate:NADP+ 2-oxidoreductase (EC 1.1.1.110, 1.1.1.222), encoded by NC_019748_1_2325926_2324946.
- H2O + O2 + N-Acetylputrescine → H2O2 + NH3 + N4-Acetylaminobutanal in the cytosol. N-Acetylputrescine:oxygen oxidoreductase(deaminating)(flavin-containing) (EC 1.4.3.4, 1.4.3.9), no gene assigned.
- H2O + O2 + Dopamine → H2O2 + NH3 + Protocatechuatealdehyde in the cytosol. 4-(2-Aminoethyl)-1,2-benzenediol:oxygen oxidoreductase(deaminating)(flavin-containing) (EC 1.4.3.4, 1.4.3.9), no gene assigned.
- H2O + O2 + 3-Methylhistamine → H2O2 + NH3 + Methylimidazoleacetaldehyde in the cytosol. N-Methylhistamine:oxygen oxidoreductase (deaminating) (copper-containing) (EC 1.4.3.4, 1.4.3.9), no gene assigned.
- H2O + O2 + 3-Methoxytyramine → H2O2 + NH3 + 3-Methoxy-4-hydroxyphenylacetaldehyde in the cytosol. 3-Methoxytyramine:oxygen oxidoreductase (deaminating) (copper-containing) (EC 1.4.3.4, 1.4.3.9), no gene assigned.
- H2O + O2 + L-Normetanephrine → H2O2 + NH3 + 3-Methoxy-4-hydroxyphenylglycolaldehyde in the cytosol. L-Normetanephrine:oxygen oxidoreductase (deaminating) (copper-containing) (EC 1.4.3.4, 1.4.3.9), no gene assigned.
- H2O + O2 + L-Metanephrine → H2O2 + Methanamine + 3-Methoxy-4-hydroxyphenylglycolaldehyde in the cytosol. L-Metanephrine:oxygen oxidoreductase (deaminating) (flavin-containing) (EC 1.4.3.4, 1.4.3.9), no gene assigned.
- O2 + 3-Hydroxykynurenamine → H2O2 + NH3 + Quinoline-4,8-diol in the cytosol. 3-Hydroxykynurenamine:oxygen oxidoreductase(deaminating)(flavin-containing) (EC 1.4.3.4, 1.4.3.9), no gene assigned.
- O2 + 5-Hydroxykynurenamine → H2O2 + NH3 + Quinoline-4,6-diol in the cytosol. 5-Hydroxykynurenamine:oxygen oxidoreductase(deaminating)(flavin-containing) (EC 1.4.3.4, 1.4.3.9), no gene assigned.
- H2O + O2 + Didemethylcitalopram → H2O2 + NH3 + Citalopram aldehyde in the cytosol. didemethylcitalopram:oxygen oxidoreductase(deaminating)(flavin-containing) (EC 1.4.3.4, 1.4.3.9), no gene assigned.
- H2O + O2 + Citalopram → H2O2 + Citalopram aldehyde + (CH3)2NH in the cytosol. Citalopram:oxygen oxidoreductase(deaminating)(flavin-containing) (EC 1.4.3.4, 1.4.3.9), no gene assigned.
- H2O + O2 + Demethylcitalopram → H2O2 + Methanamine + Citalopram aldehyde in the cytosol. Demethylcitalopram:oxygen oxidoreductase(deaminating)(flavin-containing) (EC 1.4.3.4, 1.4.3.9), no gene assigned.